SRR9274774.asm1 (Gibbons-Lab/2021_microbiome_course_data): Amino acid metabolism: Valine, Leucine and Isoleucine biosynthesis
Organism: an organism or community that the file does not name
3 reactions and 3 genes.
The model file names no subsystems; reactions are grouped by the subsystem or pathway that their identifiers have in BiGG, VMH, KEGG or MetaCyc, so a group may be only a fragment of its pathway.

reaction | equation | compartment | EC | gene rule | PMID
Acetolactate synthase (step 2) | 2-(alpha-Hydroxyethyl)thiamine diphosphate + Pyruvate => (S)-2-Acetolactate + Thiamine diphosphate | cytosol | - | k141_55_6 or k141_55_7 | -
Ketol-acid reductoisomerase | (S)-2-Aceto-2-hydroxybutanoate => (R)-3-Hydroxy-3-methyl-2-oxopentanoate | cytosol | - | k141_45_37 | -
Ketol-acid reductoisomerase, (R)-2,3-Dihydroxy-3-methylpentanoate forming | (R)-3-Hydroxy-3-methyl-2-oxopentanoate + H+ + Nicotinamide adenine dinucleotide phosphate - reduced => (R)-2,3-Dihydroxy-3-methylpentanoate + Nicotinamide adenine dinucleotide phosphate | cytosol | - | k141_45_37 | -